Fructose and mannose metabolism in Lactobacillus helveticus
Subsystem of Lactobacillus helveticus strain KLDS1.8701 (Tjmoutinho/Lactobacillus), a genome-scale metabolic model of Lactobacillus helveticus. It holds 6 reactions and 6 genes.
The model file names no subsystems; reactions are grouped by the subsystem or pathway that their identifiers have in BiGG, VMH, KEGG or MetaCyc, so a group may be only a fragment of its pathway.

1. ATP:6-deoxy-L-galactose 1-phosphotransferase (rxn02262_c), EC 2.7.1.52
   ATP + L-Fucose ⇌ ADP + H+ + L-Fucose 1-phosphate  (cytosol)
   Genes: 1587_._22_._peg_._2252

2. ATP:D-fructose 1-phosphotransferase (rxn00627_c), EC 2.7.1.3
   ATP + D-Fructose ⇌ ADP + H+ + D-fructose-1-phosphate  (cytosol)
   Genes: 1587_._22_._peg_._2168

3. ATP:D-fructose-1-phosphate 6-phosphotransferase (rxn01492_c), EC 2.7.1.56
   ATP + D-fructose-1-phosphate ⇌ ADP + H+ + D-fructose-1,6-bisphosphate  (cytosol)
   Genes: 1587_._22_._peg_._2252 or 1587_._22_._peg_._962

4. D-Fructose 1-phosphate D-glyceraldehyde-3-phosphate-lyase (rxn01870_c), EC 4.1.2.13
   D-fructose-1-phosphate ⇌ Glycerone-phosphate + D-Glyceraldehyde  (cytosol)
   Genes: 1587_._22_._peg_._757

5. L-Rhamnulose-1-phosphate lactaldehyde-lyase (rxn01621_c), EC 4.1.2.19
   L-Rhamnulose 1-phosphate ⇌ Glycerone-phosphate + L-Lactaldehyde  (cytosol)
   Genes: 1587_._22_._peg_._1971

6. ATP:D-glyceraldehyde 3-phosphotransferase (rxn00780_c), EC 2.7.1.28
   ATP + D-Glyceraldehyde ⇌ ADP + H+ + Glyceraldehyde3-phosphate  (cytosol)
   Genes: 1587_._22_._peg_._1825

Genes: 1587_._22_._peg_._1825, 1587_._22_._peg_._2252, 1587_._22_._peg_._962, 1587_._22_._peg_._2168, 1587_._22_._peg_._757, 1587_._22_._peg_._1971